Psychrobacter_sp_S18_bc14_testmultiplegenomes (TheMEMOLab/SalmonMicrobialGenomeAtlas_SMGA): Glycine, serine and threonine metabolism
Organism: an organism or community that the file does not name
22 reactions and 39 genes.
The model file names no subsystems; reactions are grouped by the subsystem or pathway that their identifiers have in BiGG, VMH, KEGG or MetaCyc, so a group may be only a fragment of its pathway.

- ATP + L-Aspartate <-> ADP + 4-Phospho-L-aspartate in the cytosol. ATP L aspartate 4 phosphotransferase (EC 2.7.2.4), encoded by Psychrobacter_sp._S18_bc14__testmultiplegenomes.RAST.CDS.1224 or Psychrobacter_sp._S18_bc14__testmultiplegenomes.RAST.CDS.1223.
- H+ + Nicotinamide adenine dinucleotide phosphate - reduced + 4-Phospho-L-aspartate -> Phosphate + Nicotinamide adenine dinucleotide phosphate + L-Aspartate 4-semialdehyde in the cytosol. L Aspartate 4 semialdehyde NADP plus oxidoreductase phosphorylating (EC 1.2.1.11), encoded by Psychrobacter_sp._S18_bc14__testmultiplegenomes.RAST.CDS.1318.
- Nicotinamide adenine dinucleotide + L-Homoserine <-> H+ + Nicotinamide adenine dinucleotide - reduced + L-Aspartate 4-semialdehyde in the cytosol. L Homoserine NAD plus oxidoreductase (EC 1.1.1.3), encoded by Psychrobacter_sp._S18_bc14__testmultiplegenomes.RAST.CDS.2778.
- Nicotinamide adenine dinucleotide phosphate + L-Homoserine <-> H+ + Nicotinamide adenine dinucleotide phosphate - reduced + L-Aspartate 4-semialdehyde in the cytosol. L homoserine NADP plus oxidoreductase (EC 1.1.1.3), encoded by Psychrobacter_sp._S18_bc14__testmultiplegenomes.RAST.CDS.2778.
- H2O + O-Phospho-L-serine -> Phosphate + L-Serine in the cytosol. O phospho L serine phosphohydrolase (EC 3.1.3.3), encoded by Psychrobacter_sp._S18_bc14__testmultiplegenomes.RAST.CDS.147 or Psychrobacter_sp._S18_bc14__testmultiplegenomes.RAST.CDS.1848.
- L-Serine -> Pyruvate + Ammonium in the cytosol. L serine ammonia lyase (EC 4.2.1.13, 4.3.1.17, 4.3.1.19), encoded by (Psychrobacter_sp._S18_bc14__testmultiplegenomes.RAST.CDS.760 and Psychrobacter_sp._S18_bc14__testmultiplegenomes.RAST.CDS.760) or (Psychrobacter_sp._S18_bc14__testmultiplegenomes.RAST.CDS.444 or Psychrobacter_sp._S18_bc14__testmultiplegenomes.RAST.CDS.445).
- H2O + Glycine + 5,10-Methylenetetrahydrofolate <-> L-Serine + 5,6,7,8-Tetrahydrofolate in the cytosol. 5 10 Methylenetetrahydrofolate glycine hydroxymethyltransferase (EC 2.1.2.1), encoded by Psychrobacter_sp._S18_bc14__testmultiplegenomes.RAST.CDS.2833.
- L-Serine + C'-(3-Indolyl)-glycerol 3-phosphate -> H2O + L-Tryptophan + Glyceraldehyde 3-phosphate in the cytosol. L serine hydro lyase adding 1 C indol 3 ylglycerol 3 phosphate L tryptophan and glyceraldehyde 3 phosphate forming (EC 4.2.1.20), encoded by (Psychrobacter_sp._S18_bc14__testmultiplegenomes.RAST.CDS.3086 or Psychrobacter_sp._S18_bc14__testmultiplegenomes.RAST.CDS.3088 or Psychrobacter_sp._S18_bc14__testmultiplegenomes.RAST.CDS.3087 or Psychrobacter_sp._S18_bc14__testmultiplegenomes.RAST.CDS.3085) and Psychrobacter_sp._S18_bc14__testmultiplegenomes.RAST.CDS.3089.
- 5,6,7,8-Tetrahydrofolate + S Aminomethyldihydrolipoylprotein -> Ammonium + 5,10-Methylenetetrahydrofolate + Dihydrolipolprotein in the cytosol. S aminomethyldihydrolipoylprotein 6S tetrahydrofolate aminomethyltransferase ammonia forming (EC 2.1.2.10), encoded by Psychrobacter_sp._S18_bc14__testmultiplegenomes.RAST.CDS.109 and (Psychrobacter_sp._S18_bc14__testmultiplegenomes.RAST.CDS.112 or Psychrobacter_sp._S18_bc14__testmultiplegenomes.RAST.CDS.111 or Psychrobacter_sp._S18_bc14__testmultiplegenomes.RAST.CDS.110).
- Nicotinamide adenine dinucleotide + Dihydrolipolprotein <-> H+ + Nicotinamide adenine dinucleotide - reduced + Lipoylprotein in the cytosol. dihydrolipoylprotein NAD plus oxidoreductase (EC 1.8.1.4), encoded by Psychrobacter_sp._S18_bc14__testmultiplegenomes.RAST.CDS.68 or Psychrobacter_sp._S18_bc14__testmultiplegenomes.RAST.CDS.69.
- H+ + Glycine + Lipoylprotein -> CO2 + S Aminomethyldihydrolipoylprotein in the cytosol. glycine lipoylprotein oxidoreductase decarboxylating and acceptor aminomethylating (EC 1.4.4.2), encoded by Psychrobacter_sp._S18_bc14__testmultiplegenomes.RAST.CDS.105 or Psychrobacter_sp._S18_bc14__testmultiplegenomes.RAST.CDS.107 or Psychrobacter_sp._S18_bc14__testmultiplegenomes.RAST.CDS.106.
- H+ + Succinyl-CoA + Glycine -> CO2 + 5-Amino-4-oxopentanoate + Coenzyme A in the cytosol. succinyl CoA glycine C succinyltransferase decarboxylating (EC 2.3.1.37), encoded by unknown gene.
- ATP + glyc_R -> H+ + ADP + 3-Phospho-D-glycerate in the cytosol. ATP R glycerate 3 phosphotransferase (EC 2.7.1.31), encoded by Psychrobacter_sp._S18_bc14__testmultiplegenomes.RAST.CDS.1035.
- Nicotinamide adenine dinucleotide + 3-Phospho-D-glycerate <-> H+ + Nicotinamide adenine dinucleotide - reduced + 3-Phosphohydroxypyruvate in the cytosol. 3 Phospho D glycerate NAD plus 2 oxidoreductase (EC 1.1.1.95), encoded by Psychrobacter_sp._S18_bc14__testmultiplegenomes.RAST.CDS.2046 or Psychrobacter_sp._S18_bc14__testmultiplegenomes.RAST.CDS.2962.
- 2-Oxoglutarate + O-Phospho-L-serine <-> L-Glutamate + 3-Phosphohydroxypyruvate in the cytosol. 3 Phosphoserine 2 oxoglutarate aminotransferase (EC 2.6.1.52), encoded by Psychrobacter_sp._S18_bc14__testmultiplegenomes.RAST.CDS.495 or Psychrobacter_sp._S18_bc14__testmultiplegenomes.RAST.CDS.496 or Psychrobacter_sp._S18_bc14__testmultiplegenomes.RAST.CDS.497.
- ATP + L-Homoserine -> H+ + ADP + O-Phospho-L-homoserine in the cytosol. ATP L homoserine O phosphotransferase (EC 2.7.1.39), encoded by Psychrobacter_sp._S18_bc14__testmultiplegenomes.RAST.CDS.2180 or Psychrobacter_sp._S18_bc14__testmultiplegenomes.RAST.CDS.2181.
- H2O + O-Phospho-L-homoserine -> Phosphate + L-Threonine in the cytosol. O phospho L homoserine phosphate lyase adding waterL threonine forming (EC 4.2.3.1, 4.2.99.2), encoded by Psychrobacter_sp._S18_bc14__testmultiplegenomes.RAST.CDS.2306 or Psychrobacter_sp._S18_bc14__testmultiplegenomes.RAST.CDS.2307.
- L-Threonine -> Ammonium + 2-Oxobutanoate in the cytosol. L threonine ammonia lyase 2 oxobutanoate forming (EC 4.3.1.19), encoded by Psychrobacter_sp._S18_bc14__testmultiplegenomes.RAST.CDS.444 or Psychrobacter_sp._S18_bc14__testmultiplegenomes.RAST.CDS.445.
- H2O + O2 + Aminoacetone -> Hydrogen peroxide + Ammonium + Methylglyoxal in the cytosol. aminoacetone oxygen oxidoreductasedeaminating (EC 1.4.3.21, 1.4.3.4), encoded by Psychrobacter_sp._S18_bc14__testmultiplegenomes.RAST.CDS.3540.
- Nicotinamide adenine dinucleotide + Choline <-> H+ + Nicotinamide adenine dinucleotide - reduced + Betaine aldehyde in the cytosol. R08557 (EC 1.1.1.1), encoded by Psychrobacter_sp._S18_bc14__testmultiplegenomes.RAST.CDS.1424 or (Psychrobacter_sp._S18_bc14__testmultiplegenomes.RAST.CDS.224 or Psychrobacter_sp._S18_bc14__testmultiplegenomes.RAST.CDS.506).
- H2O + Nicotinamide adenine dinucleotide + Betaine aldehyde -> 2 H+ + Nicotinamide adenine dinucleotide - reduced + Glycine betaine in the cytosol. p cumic alcohol NAD plus oxidoreductase (EC 1.2.1.8), encoded by Psychrobacter_sp._S18_bc14__testmultiplegenomes.RAST.CDS.1425.
- H2O + Nicotinamide adenine dinucleotide phosphate + Betaine aldehyde -> 2 H+ + Nicotinamide adenine dinucleotide phosphate - reduced + Glycine betaine in the cytosol. p Cumic alcohol NADP plus oxidoreductase (EC 1.2.1.8), encoded by Psychrobacter_sp._S18_bc14__testmultiplegenomes.RAST.CDS.1425.

Genes: Psychrobacter_sp._S18_bc14__testmultiplegenomes.RAST.CDS.760, Psychrobacter_sp._S18_bc14__testmultiplegenomes.RAST.CDS.444, Psychrobacter_sp._S18_bc14__testmultiplegenomes.RAST.CDS.445, Psychrobacter_sp._S18_bc14__testmultiplegenomes.RAST.CDS.1224, Psychrobacter_sp._S18_bc14__testmultiplegenomes.RAST.CDS.1223, Psychrobacter_sp._S18_bc14__testmultiplegenomes.RAST.CDS.147, Psychrobacter_sp._S18_bc14__testmultiplegenomes.RAST.CDS.1848, Psychrobacter_sp._S18_bc14__testmultiplegenomes.RAST.CDS.2833, Psychrobacter_sp._S18_bc14__testmultiplegenomes.RAST.CDS.2306, Psychrobacter_sp._S18_bc14__testmultiplegenomes.RAST.CDS.2307, Psychrobacter_sp._S18_bc14__testmultiplegenomes.RAST.CDS.2046, Psychrobacter_sp._S18_bc14__testmultiplegenomes.RAST.CDS.2962, Psychrobacter_sp._S18_bc14__testmultiplegenomes.RAST.CDS.1035, Psychrobacter_sp._S18_bc14__testmultiplegenomes.RAST.CDS.2180, Psychrobacter_sp._S18_bc14__testmultiplegenomes.RAST.CDS.2181, Psychrobacter_sp._S18_bc14__testmultiplegenomes.RAST.CDS.2778, Psychrobacter_sp._S18_bc14__testmultiplegenomes.RAST.CDS.1318, Psychrobacter_sp._S18_bc14__testmultiplegenomes.RAST.CDS.3540, Psychrobacter_sp._S18_bc14__testmultiplegenomes.RAST.CDS.1425, Psychrobacter_sp._S18_bc14__testmultiplegenomes.RAST.CDS.3086, Psychrobacter_sp._S18_bc14__testmultiplegenomes.RAST.CDS.3088, Psychrobacter_sp._S18_bc14__testmultiplegenomes.RAST.CDS.3087, Psychrobacter_sp._S18_bc14__testmultiplegenomes.RAST.CDS.3085, Psychrobacter_sp._S18_bc14__testmultiplegenomes.RAST.CDS.3089, Psychrobacter_sp._S18_bc14__testmultiplegenomes.RAST.CDS.495, Psychrobacter_sp._S18_bc14__testmultiplegenomes.RAST.CDS.496, Psychrobacter_sp._S18_bc14__testmultiplegenomes.RAST.CDS.497, Psychrobacter_sp._S18_bc14__testmultiplegenomes.RAST.CDS.105, Psychrobacter_sp._S18_bc14__testmultiplegenomes.RAST.CDS.107, Psychrobacter_sp._S18_bc14__testmultiplegenomes.RAST.CDS.106, Psychrobacter_sp._S18_bc14__testmultiplegenomes.RAST.CDS.68, Psychrobacter_sp._S18_bc14__testmultiplegenomes.RAST.CDS.69, Psychrobacter_sp._S18_bc14__testmultiplegenomes.RAST.CDS.109, Psychrobacter_sp._S18_bc14__testmultiplegenomes.RAST.CDS.112, Psychrobacter_sp._S18_bc14__testmultiplegenomes.RAST.CDS.111, Psychrobacter_sp._S18_bc14__testmultiplegenomes.RAST.CDS.110, Psychrobacter_sp._S18_bc14__testmultiplegenomes.RAST.CDS.1424, Psychrobacter_sp._S18_bc14__testmultiplegenomes.RAST.CDS.224, Psychrobacter_sp._S18_bc14__testmultiplegenomes.RAST.CDS.506